A KEGG organism pathway
Organism: Methylophaga pinxianii (Prokaryotes > Bacteria > other Gammaproteobacteria > Methylophaga)
The steps and any description are KEGG's general ones. This genome's genes are matched to them by orthology.

[Reaction sequence 1]
(1) Pyruvate => (S)-2-Acetolactate. (S)-2-Acetolactate + CO2 <=> 2 Pyruvate (R00226, EC 2.2.1.6). Catalysed by acetolactate synthase I/II/III large subunit: LGT42_000920, LGT42_005735, LGT42_008405; acetolactate synthase I/III small subunit: ilvN (LGT42_008410).
(2) (S)-2-Acetolactate <=> 3-Hydroxy-3-methyl-2-oxobutanoic acid (R05071, EC 1.1.1.86). Catalysed by ketol-acid reductoisomerase: ilvC (LGT42_008415).
(3) 3-Hydroxy-3-methyl-2-oxobutanoic acid => (R)-2,3-Dihydroxy-3-methylbutanoate. (R)-2,3-Dihydroxy-3-methylbutanoate + NADP+ <=> 3-Hydroxy-3-methyl-2-oxobutanoic acid + NADPH + H+ (R04440, EC 1.1.1.86). Catalysed by ketol-acid reductoisomerase: ilvC.
- Alternative to steps 2-3: (S)-2-Acetolactate => (R)-2,3-Dihydroxy-3-methylbutanoate. (R)-2,3-Dihydroxy-3-methylbutanoate + NADP+ <=> (S)-2-Acetolactate + NADPH + H+ (R04439, EC 1.1.1.86). Catalysed by ketol-acid reductoisomerase: ilvC.
(4) (R)-2,3-Dihydroxy-3-methylbutanoate => 3-Methyl-2-oxobutanoic acid. (R)-2,3-Dihydroxy-3-methylbutanoate <=> 3-Methyl-2-oxobutanoic acid + H2O (R04441, EC 4.2.1.9). Catalysed by dihydroxy-acid dehydratase: ilvD (LGT42_002930).
(5) 3-Methyl-2-oxobutanoic acid <=> L-Valine. L-Valine + 2-Oxoglutarate <=> 3-Methyl-2-oxobutanoic acid + L-Glutamate (R01214, EC 2.6.1.42). Catalysed by branched-chain amino acid aminotransferase: LGT42_003005.
(6) New starting compound: 2-Oxobutanoate => (S)-2-Aceto-2-hydroxybutanoate. Pyruvate + 2-Oxobutanoate <=> (S)-2-Aceto-2-hydroxybutanoate + CO2 (R08648, EC 2.2.1.6). Catalysed by acetolactate synthase I/II/III large subunit: LGT42_000920, LGT42_005735, LGT42_008405; acetolactate synthase I/III small subunit: ilvN.
(7) (S)-2-Aceto-2-hydroxybutanoate <=> (R)-3-Hydroxy-3-methyl-2-oxopentanoate (R05069, EC 1.1.1.86). Catalysed by ketol-acid reductoisomerase: ilvC.
(8) (R)-3-Hydroxy-3-methyl-2-oxopentanoate => (R)-2,3-Dihydroxy-3-methylpentanoate. (R)-2,3-Dihydroxy-3-methylpentanoate + NADP+ <=> (R)-3-Hydroxy-3-methyl-2-oxopentanoate + NADPH + H+ (R05068, EC 1.1.1.86). Catalysed by ketol-acid reductoisomerase: ilvC.
(9) (R)-2,3-Dihydroxy-3-methylpentanoate => (S)-3-Methyl-2-oxopentanoic acid. (R)-2,3-Dihydroxy-3-methylpentanoate <=> (S)-3-Methyl-2-oxopentanoic acid + H2O (R05070, EC 4.2.1.9). Catalysed by dihydroxy-acid dehydratase: ilvD.
(10) (S)-3-Methyl-2-oxopentanoic acid <=> L-Isoleucine. L-Isoleucine + 2-Oxoglutarate <=> (S)-3-Methyl-2-oxopentanoic acid + L-Glutamate (R02199, EC 2.6.1.42). Catalysed by branched-chain amino acid aminotransferase: LGT42_003005.

[Reaction sequence 2]
(1) Oxaloacetate + Acetyl-CoA => Citrate. Citrate + CoA <=> Acetyl-CoA + H2O + Oxaloacetate (R00351, EC 2.3.3.5). Catalysed by 2-methylcitrate synthase: LGT42_005815.
(2) Citrate => Isocitrate. Citrate <=> cis-Aconitate + H2O (R01325, EC 4.2.1.3). Catalysed by aconitate hydratase 2 / 2-methylisocitrate dehydratase: acnB (LGT42_008290). Then: Isocitrate <=> cis-Aconitate + H2O (R01900, EC 4.2.1.3). Catalysed by aconitate hydratase 2 / 2-methylisocitrate dehydratase: acnB. Alternatively: Citrate <=> Isocitrate (R01324, EC 4.2.1.3). Catalysed by aconitate hydratase 2 / 2-methylisocitrate dehydratase: acnB.
(3) Isocitrate => 2-Oxoglutarate. Isocitrate + NADP+ <=> Oxalosuccinate + NADPH + H+ (R01899, EC 1.1.1.42). Catalysed by isocitrate dehydrogenase: icd (LGT42_008315). Then: Oxalosuccinate <=> 2-Oxoglutarate + CO2 (R00268, EC 1.1.1.42). Catalysed by isocitrate dehydrogenase: icd. Alternatively: Isocitrate + NADP+ <=> 2-Oxoglutarate + CO2 + NADPH + H+ (R00267, EC 1.1.1.42). Catalysed by isocitrate dehydrogenase: icd.

[Reaction sequence 3]
(1) L-Glutamate => N-Acetyl-L-glutamate. Acetyl-CoA + L-Glutamate <=> CoA + N-Acetyl-L-glutamate (R00259, EC 2.3.1.1). Catalysed by glutamate N-acetyltransferase / amino-acid N-acetyltransferase: argJ (LGT42_013140); amino-acid N-acetyltransferase: argA (LGT42_002925).
(2) N-Acetyl-L-glutamate => N-Acetyl-L-glutamate 5-phosphate. ATP + N-Acetyl-L-glutamate <=> ADP + N-Acetyl-L-glutamate 5-phosphate (R02649, EC 2.7.2.8). Catalysed by acetylglutamate kinase: argB (LGT42_014140).
(3) N-Acetyl-L-glutamate 5-phosphate => N-Acetyl-L-glutamate 5-semialdehyde. N-Acetyl-L-glutamate 5-semialdehyde + Orthophosphate + NADP+ <=> N-Acetyl-L-glutamate 5-phosphate + NADPH + H+ (R03443, EC 1.2.1.38). Catalysed by N-acetyl-gamma-glutamyl-phosphate reductase: argC (LGT42_002155).
(4) N-Acetyl-L-glutamate 5-semialdehyde => N-Acetylornithine. N-Acetylornithine + 2-Oxoglutarate <=> N-Acetyl-L-glutamate 5-semialdehyde + L-Glutamate (R02283, EC 2.6.1.11). Catalysed by acetylornithine/N-succinyldiaminopimelate aminotransferase: LGT42_008445.
(5) N-Acetylornithine => L-Ornithine. N-Acetylornithine + L-Glutamate <=> L-Ornithine + N-Acetyl-L-glutamate (R02282, EC 2.3.1.35). Catalysed by glutamate N-acetyltransferase / amino-acid N-acetyltransferase: argJ.

[Reaction sequence 4]
(1) 3-Methyl-2-oxobutanoic acid + Acetyl-CoA => alpha-Isopropylmalate. alpha-Isopropylmalate + CoA <=> Acetyl-CoA + 3-Methyl-2-oxobutanoic acid + H2O (R01213, EC 2.3.3.13). Catalysed by 2-isopropylmalate synthase: leuA (LGT42_005015), LGT42_008425.
(2) alpha-Isopropylmalate => (2R,3S)-3-Isopropylmalate. alpha-Isopropylmalate <=> 2-Isopropylmaleate + H2O (R03968, EC 4.2.1.33). Catalysed by 3-isopropylmalate/(R)-2-methylmalate dehydratase large subunit: leuC (LGT42_003270); 3-isopropylmalate/(R)-2-methylmalate dehydratase small subunit: leuD (LGT42_007395). Then: (2R,3S)-3-Isopropylmalate <=> 2-Isopropylmaleate + H2O (R04001, EC 4.2.1.33). Catalysed by 3-isopropylmalate/(R)-2-methylmalate dehydratase large subunit: leuC; 3-isopropylmalate/(R)-2-methylmalate dehydratase small subunit: leuD.
(3) (2R,3S)-3-Isopropylmalate => 4-Methyl-2-oxopentanoate. (2R,3S)-3-Isopropylmalate + NAD+ <=> (2S)-2-Isopropyl-3-oxosuccinate + NADH + H+ (R04426, EC 1.1.1.85). Catalysed by 3-isopropylmalate dehydrogenase: leuB (LGT42_007400). Then: 4-Methyl-2-oxopentanoate + CO2 <=> (2S)-2-Isopropyl-3-oxosuccinate (R01652). Non-enzymatic.

[Reaction sequence 5]
(1) L-Aspartate => 4-Phospho-L-aspartate. ATP + L-Aspartate <=> ADP + 4-Phospho-L-aspartate (R00480, EC 2.7.2.4). Catalysed by aspartate kinase: LGT42_009915, LGT42_011070.
(2) 4-Phospho-L-aspartate => L-Aspartate 4-semialdehyde. L-Aspartate 4-semialdehyde + Orthophosphate + NADP+ <=> 4-Phospho-L-aspartate + NADPH + H+ (R02291, EC 1.2.1.11). Catalysed by aspartate-semialdehyde dehydrogenase: LGT42_007405.
(3) L-Aspartate 4-semialdehyde => L-2,4-Diaminobutanoate. L-Glutamate + L-Aspartate 4-semialdehyde <=> 2-Oxoglutarate + L-2,4-Diaminobutanoate (R06977, EC 2.6.1.76). Catalysed by diaminobutyrate-2-oxoglutarate transaminase: ectB (LGT42_011080), LGT42_012480.
(4) L-2,4-Diaminobutanoate => N(gamma)-Acetyldiaminobutyrate. L-2,4-Diaminobutanoate + Acetyl-CoA <=> N(gamma)-Acetyldiaminobutyrate + CoA (R06978, EC 2.3.1.178). Catalysed by L-2,4-diaminobutyric acid acetyltransferase: ectA (LGT42_011085).
(5) N(gamma)-Acetyldiaminobutyrate => Ectoine. N(gamma)-Acetyldiaminobutyrate <=> H2O + Ectoine (R06979, EC 4.2.1.108). Catalysed by L-ectoine synthase: LGT42_011075.

[Reaction sequence 6 (genes listed for only part of it)]
(1) Pyruvate => (R)-2-Methylmalate. Reaction R07399. No gene is listed for this step.
(2) (R)-2-Methylmalate => 2-Methylmaleate. (R)-2-Methylmalate <=> 2-Methylmaleate + H2O (R03896, EC 4.2.1.35). Catalysed by 3-isopropylmalate/(R)-2-methylmalate dehydratase large subunit: leuC; 3-isopropylmalate/(R)-2-methylmalate dehydratase small subunit: leuD.
(3) 2-Methylmaleate => D-erythro-3-Methylmalate. 2-Methylmaleate + H2O <=> D-erythro-3-Methylmalate (R03898, EC 4.2.1.35). Catalysed by 3-isopropylmalate/(R)-2-methylmalate dehydratase large subunit: leuC; 3-isopropylmalate/(R)-2-methylmalate dehydratase small subunit: leuD.
(4) D-erythro-3-Methylmalate => 2-Oxobutanoate. 2-Oxobutanoate + CO2 + NADH + H+ <=> D-erythro-3-Methylmalate + NAD+ (R00994, EC 1.1.1.85). Catalysed by 3-isopropylmalate dehydrogenase: leuB.

[Further reactions]
- Links 2-Oxoglutarate + L-Phenylalanine and L-Glutamate + Phenylpyruvate. L-Phenylalanine + 2-Oxoglutarate <=> Phenylpyruvate + L-Glutamate (R00694, EC 2.6.1.1). Catalysed by aspartate aminotransferase: LGT42_011160.
- Links 2-Oxoglutarate + L-Tyrosine and L-Glutamate + 3-(4-Hydroxyphenyl)pyruvate. L-Tyrosine + 2-Oxoglutarate <=> 3-(4-Hydroxyphenyl)pyruvate + L-Glutamate (R00734, EC 2.6.1.1). Catalysed by aspartate aminotransferase: LGT42_011160.
- 2-Oxoglutarate => Succinyl-CoA. 2-Oxoglutarate + CoA + NAD+ <=> Succinyl-CoA + CO2 + NADH + H+ (R08549, EC 1.2.1.105). Catalysed by dihydrolipoyl dehydrogenase: lpdA (LGT42_008250).
- 2-Oxoadipate => Glutaryl-CoA. 2-Oxoadipate + CoA + NAD+ <=> Glutaryl-CoA + CO2 + NADH + H+ (R01933, EC 1.2.1.-). Catalysed by dihydrolipoyl dehydrogenase: lpdA.
- Pyruvate => Acetyl-CoA. Pyruvate + CoA + NAD+ <=> Acetyl-CoA + CO2 + NADH + H+ (R00209, EC 1.2.1.104). Catalysed by pyruvate dehydrogenase E1 component: aceE (LGT42_008240); dihydrolipoyl dehydrogenase: lpdA; pyruvate dehydrogenase E2 component (dihydrolipoyllysine-residue acetyltransferase): aceF (LGT42_008245).
- 3-Methyl-2-oxobutanoic acid => 2-Methylpropanoyl-CoA. 3-Methyl-2-oxobutanoic acid + CoA + NAD+ <=> 2-Methylpropanoyl-CoA + CO2 + NADH + H+ (R01210, EC 1.2.1.25). Catalysed by dihydrolipoyl dehydrogenase: lpdA.
- 2-Oxobutanoate <=> (S)-2-Aminobutanoate. (S)-2-Aminobutanoate + 2-Oxoglutarate <=> 2-Oxobutanoate + L-Glutamate (R10991, EC 2.6.1.42). Catalysed by branched-chain amino acid aminotransferase: LGT42_003005.
- (S)-3-Methyl-2-oxopentanoic acid => (S)-2-Methylbutanoyl-CoA. (S)-3-Methyl-2-oxopentanoic acid + CoA + NAD+ <=> (S)-2-Methylbutanoyl-CoA + CO2 + NADH + H+ (R03171, EC 1.2.1.25). Catalysed by dihydrolipoyl dehydrogenase: lpdA.
- Oxaloacetate <=> L-Aspartate. L-Aspartate + 2-Oxoglutarate <=> Oxaloacetate + L-Glutamate (R00355, EC 2.6.1.1). Catalysed by aspartate aminotransferase: LGT42_011160.
- alpha-Isopropylmalate => (2R,3S)-3-Isopropylmalate. (2R,3S)-3-Isopropylmalate <=> alpha-Isopropylmalate (R10170, EC 4.2.1.33). Catalysed by 3-isopropylmalate/(R)-2-methylmalate dehydratase large subunit: leuC; 3-isopropylmalate/(R)-2-methylmalate dehydratase small subunit: leuD.
- (2R,3S)-3-Isopropylmalate => 4-Methyl-2-oxopentanoate. (2R,3S)-3-Isopropylmalate + NAD+ <=> 4-Methyl-2-oxopentanoate + CO2 + NADH + H+ (R10052, EC 1.1.1.85). Catalysed by 3-isopropylmalate dehydrogenase: leuB.
- 4-Methyl-2-oxopentanoate <=> L-Leucine. L-Leucine + 2-Oxoglutarate <=> 4-Methyl-2-oxopentanoate + L-Glutamate (R01090, EC 2.6.1.42). Catalysed by branched-chain amino acid aminotransferase: LGT42_003005.
- 4-Methyl-2-oxopentanoate => 3-Methylbutanoyl-CoA. 4-Methyl-2-oxopentanoate + CoA + NAD+ <=> 3-Methylbutanoyl-CoA + CO2 + NADH + H+ (R01651, EC 1.2.1.25). Catalysed by dihydrolipoyl dehydrogenase: lpdA.
- 2-(2'-Methylthio)ethylmalic acid <=> 3-(2'-Methylthio)ethylmalic acid (R08620, EC 4.2.1.170). Catalysed by 3-isopropylmalate/(R)-2-methylmalate dehydratase large subunit: leuC.
- Links 2-Oxo-5-methylthiopentanoic acid and Homomethionine. 2-Oxo-5-methylthiopentanoic acid + L-Amino acid <=> Homomethionine + 2-Oxo acid (R08622, EC 2.6.1.-). Catalysed by branched-chain amino acid aminotransferase: LGT42_003005.
- 2-(3'-Methylthio)propylmalic acid <=> 3-(3'-Methylthio)propylmalic acid (R08624, EC 4.2.1.170). Catalysed by 3-isopropylmalate/(R)-2-methylmalate dehydratase large subunit: leuC.
- Links 2-Oxo-6-methylthiohexanoic acid and Dihomomethionine. 2-Oxo-6-methylthiohexanoic acid + L-Amino acid <=> Dihomomethionine + 2-Oxo acid (R08626, EC 2.6.1.-). Catalysed by branched-chain amino acid aminotransferase: LGT42_003005.
- 2-(4'-Methylthio)butylmalic acid <=> 3-(4'-Methylthio)butylmalic acid (R08628, EC 4.2.1.170). Catalysed by 3-isopropylmalate/(R)-2-methylmalate dehydratase large subunit: leuC.
- 2-(5'-Methylthio)pentylmalic acid <=> 3-(5'-Methylthio)pentylmalic acid (R08634, EC 4.2.1.170). Catalysed by 3-isopropylmalate/(R)-2-methylmalate dehydratase large subunit: leuC.
- 2-(6'-Methylthio)hexylmalic acid <=> 3-(6'-Methylthio)hexylmalic acid (R08641, EC 4.2.1.170). Catalysed by 3-isopropylmalate/(R)-2-methylmalate dehydratase large subunit: leuC.
- 2-(7'-Methylthio)heptylmalic acid <=> 3-(7'-Methylthio)heptylmalic acid (R08645, EC 4.2.1.170). Catalysed by 3-isopropylmalate/(R)-2-methylmalate dehydratase large subunit: leuC.

Name of this pathway: 2-Oxocarboxylic acid metabolism - Methylophaga pinxianii
KEGG pathway mpin01210
Class: Pathway map

[Modules complete in this genome]
- Valine/isoleucine biosynthesis, pyruvate => valine / 2-oxobutanoate => isoleucine (M00019)
- Ornithine biosynthesis, glutamate => ornithine (M00028)
- Ectoine biosynthesis, aspartate => ectoine (M00033)
- Citrate cycle, first carbon oxidation, oxaloacetate => 2-oxoglutarate (M00010)
- Leucine biosynthesis, 2-oxoisovalerate => 2-oxoisocaproate (M00432)
- Pyruvate oxidation, pyruvate => acetyl-CoA (M00307)
